Sulfur metabolism in Rubrobacter aplysinae RV113
Subsystem of EMBL GEMs Rubrobacter aplysinae RV113, a genome-scale metabolic model of Rubrobacter aplysinae RV113. It holds 3 reactions and 1 gene.
The model file names no subsystems; reactions are grouped by the subsystem or pathway that their identifiers have in BiGG, VMH, KEGG or MetaCyc, so a group may be only a fragment of its pathway.

1. Adenosine 5'-phosphosulfate reductase;, EC 1.8.4.10
   Adenosine 5'-phosphosulfate + Reduced thioredoxin => AMP + 2 H+ + Sulfite + Oxidized thioredoxin  (cytosol)
   Genes: WP_047864083.1

2. Sulfite reductase (NADPH2), EC 1.8.1.2
   5 H+ + 3 NADPH + Sulfite => 3 H2O + Hydrogen sulfide + 3 NADP+  (cytosol)

3. Metanesulfonate reductase  NADPH2, EC 1.8.2.2
   3 H2O + 3 NADP+ + Methanethiol <=> 4 H+ + Methanesulfonate + 3 NADPH  (cytosol)